BP (cumbof/muODE): L-serine biosynthesis I
Organism: an organism or community that the file does not name
5 reactions and 3 genes.

1. O-phospho-L-serine phosphohydrolase, EC 3.1.3.3
   H2O + phosphoserine -> Phosphate + L-Serine  (cytosol)
   Genes: ABXX02000001_1_21

2. 3-Phospho-D-glycerate:NAD+ 2-oxidoreductase, EC 1.1.1.95
   NAD + 3-Phosphoglycerate <-> H+ + NADH + 3-Phosphonooxypyruvate  (cytosol)
   Genes: ABXX02000002_1_118

3. 3-Phosphoserine:2-oxoglutarate aminotransferase, EC 2.6.1.52
   2-Oxoglutarate + phosphoserine <-> L-Glutamate + 3-Phosphonooxypyruvate  (cytosol)
   Genes: ABXX02000001_1_213

4. O-Phospho-4-hydroxy-L-threonine:2-oxoglutarate aminotransferase, EC 2.6.1.52
   2-Oxoglutarate + 4-(Phosphonooxy)-threonine <-> L-Glutamate + 2-Oxo-3-hydroxy-4-phosphobutanoate  (cytosol)
   Genes: ABXX02000001_1_213

5. D-O-Phosphoserine phosphohydrolase, EC 3.1.3.3
   H2O + D-O-Phosphoserine -> Phosphate + D-Serine  (cytosol)
   Genes: ABXX02000001_1_21

Genes: ABXX02000001_1_21, ABXX02000002_1_118, ABXX02000001_1_213